mko_bigg_model (xinlia/BuildGEM): Fructose and mannose metabolism
Organism: Methylomonas koyamae
5 reactions.
The model file names no subsystems; reactions are grouped by the subsystem or pathway that their identifiers have in BiGG, VMH, KEGG or MetaCyc, so a group may be only a fragment of its pathway.

- D-Mannose 6-phosphate => Beta-D-Fructose 6-phosphate in the cytosol. D-mannose-6-phosphate aldose-ketose-isomerase (EC 5.3.1.8), no gene assigned. KEGG R01819; MetaNetX MNXR101382.
- GTP C10H12N5O14P3 + H+ + D-Mannose 1-phosphate => GDP-D-mannose + Diphosphate in the cytosol. Mannose 1 phosphate guanylyltransferase (EC 2.7.7.13), no gene assigned. Rhea 15229, 15230; KEGG R00885; MetaNetX MNXR101375.
- GDP-4-dehydro-6-deoxy-D-mannose + H+ + Nicotinamide adenine dinucleotide phosphate - reduced => GDP-L-fucose + Nicotinamide adenine dinucleotide phosphate in the cytosol. GDP-L-fucose synthase (EC 1.1.1.271), no gene assigned. Rhea 18885, 18886; KEGG R05692; MetaNetX MNXR100108.
- Beta-D-Fructose 1,6-bisphosphate + H2O => Beta-D-Fructose 6-phosphate + Phosphate in the cytosol. Beta-D-Fructose 1,6-bisphosphate 1-phosphohydrolase (EC 3.1.3.11), no gene assigned. KEGG R04780; MetaNetX MNXR96239.
- D-Fructose 1-phosphate => Dihydroxyacetone phosphate + D-Glyceraldehyde in the cytosol. D Fructose 1 phosphate D glyceraldehyde 3 phosphate lyase (EC 4.1.2.13), no gene assigned. Rhea 30851, 30852; KEGG R02568; MetaNetX MNXR99460.